Pathway: Metabolic pathways - Rhodococcus pseudokoreensis (part 4 of 11)
KEGG pathway rpsk01100
Organism: Rhodococcus pseudokoreensis (Prokaryotes > Bacteria > Actinomycetota > Rhodococcus)
The steps and any description are KEGG's general ones. This genome's genes are matched to them by orthology.

## Pantothenate biosynthesis, valine/L-aspartate => pantothenate (module M00119, complete in this genome)
Step 4: New starting compound: L-Aspartate <=> beta-Alanine. L-Aspartate <=> beta-Alanine + CO2 (R00489, EC 4.1.1.11, 4.1.1.15). Catalysed by aspartate 1-decarboxylase: JWS13_21070; glutamate decarboxylase: JWS13_11120.
Step 5: (R)-Pantoate + beta-Alanine <=> Pantothenate. ATP + (R)-Pantoate + beta-Alanine <=> AMP + Diphosphate + Pantothenate (R02473, EC 6.3.2.1). Catalysed by pantoate--beta-alanine ligase: JWS13_21075.

## Coenzyme A biosynthesis, pantothenate => CoA (module M00120, complete in this genome)
Step 1: Pantothenate <=> D-4'-Phosphopantothenate. ATP + Pantothenate <=> ADP + D-4'-Phosphopantothenate (R03018, EC 2.7.1.33). Catalysed by type I pantothenate kinase: JWS13_11890; type III pantothenate kinase: JWS13_21065.
Step 2: D-4'-Phosphopantothenate <=> (R)-4'-Phosphopantothenoyl-L-cysteine. CTP + D-4'-Phosphopantothenate + L-Cysteine <=> CMP + Diphosphate + (R)-4'-Phosphopantothenoyl-L-cysteine (R04231, EC 6.3.2.5). Catalysed by phosphopantothenoylcysteine decarboxylase / phosphopantothenate---cysteine ligase: coaBC (JWS13_06725).
Step 3: (R)-4'-Phosphopantothenoyl-L-cysteine <=> Pantetheine 4'-phosphate. (R)-4'-Phosphopantothenoyl-L-cysteine <=> Pantetheine 4'-phosphate + CO2 (R03269, EC 4.1.1.36). Catalysed by phosphopantothenoylcysteine decarboxylase / phosphopantothenate---cysteine ligase: coaBC.
Step 4: Pantetheine 4'-phosphate <=> Dephospho-CoA. ATP + Pantetheine 4'-phosphate <=> Diphosphate + Dephospho-CoA (R03035, EC 2.7.7.3). Catalysed by pantetheine-phosphate adenylyltransferase: coaD (JWS13_08585).
Step 5: Dephospho-CoA <=> CoA. ATP + Dephospho-CoA <=> ADP + CoA (R00130, EC 2.7.1.24). Catalysed by dephospho-CoA kinase: JWS13_41335.

## Biotin biosynthesis, pimeloyl-ACP/CoA => biotin (module M00123, complete in this genome)
Step 1: Pimeloyl-[acyl-carrier protein] <=> 8-Amino-7-oxononanoate. Pimeloyl-[acyl-carrier protein] + L-Alanine <=> 8-Amino-7-oxononanoate + Acyl-carrier protein + CO2 (R10124, EC 2.3.1.47). Catalysed by 8-amino-7-oxononanoate synthase: JWS13_40940.
Step 2: New starting compound: Pimeloyl-CoA <=> 8-Amino-7-oxononanoate. Pimeloyl-CoA + L-Alanine <=> 8-Amino-7-oxononanoate + CoA + CO2 (R03210, EC 2.3.1.47). Catalysed by 8-amino-7-oxononanoate synthase: JWS13_40940.
Step 3: 8-Amino-7-oxononanoate <=> 7,8-Diaminononanoate. S-Adenosyl-L-methionine + 8-Amino-7-oxononanoate <=> S-Adenosyl-4-methylthio-2-oxobutanoate + 7,8-Diaminononanoate (R03231, EC 2.6.1.62). Catalysed by adenosylmethionine---8-amino-7-oxononanoate aminotransferase: JWS13_40935.
Step 4: 7,8-Diaminononanoate <=> Dethiobiotin. ATP + 7,8-Diaminononanoate + CO2 <=> ADP + Orthophosphate + Dethiobiotin (R03182, EC 6.3.3.3). Catalysed by dethiobiotin synthetase: bioD (JWS13_40945).
Step 5: Dethiobiotin <=> Biotin. Dethiobiotin + Sulfur donor + 2 S-Adenosyl-L-methionine + 2 e- + 2 H+ <=> Biotin + 2 L-Methionine + 2 5'-Deoxyadenosine (R01078, EC 2.8.1.6). Catalysed by biotin synthase: bioB (JWS13_41000).

## Assimilatory sulfate reduction, sulfate => H2S (module M00176, complete in this genome)
Step 1: Sulfate <=> Adenylyl sulfate. ATP + Sulfate <=> Diphosphate + Adenylyl sulfate (R00529, EC 2.7.7.4). Catalysed by bifunctional enzyme CysN/CysC: cysC (JWS13_38385), cysC (JWS13_39895); sulfate adenylyltransferase subunit 1: JWS13_39950; sulfate adenylyltransferase subunit 2: cysD (JWS13_38380), cysD (JWS13_39900), JWS13_39955.
Step 2: Adenylyl sulfate <=> 3'-Phosphoadenylyl sulfate. ATP + Adenylyl sulfate <=> ADP + 3'-Phosphoadenylyl sulfate (R00509, EC 2.7.1.25). Catalysed by bifunctional enzyme CysN/CysC: cysC.
Step 3: 3'-Phosphoadenylyl sulfate <=> Sulfite. Thioredoxin + 3'-Phosphoadenylyl sulfate <=> Thioredoxin disulfide + Sulfite + Adenosine 3',5'-bisphosphate (R02021, EC 1.8.4.8). Catalysed by phosphoadenosine phosphosulfate reductase: JWS13_00245, JWS13_02690, JWS13_03920, JWS13_39960.
Step 4: Sulfite <=> Hydrogen sulfide. Hydrogen sulfide + 3 NADP+ + 3 H2O <=> Sulfite + 3 NADPH + 3 H+ (R00858, EC 1.8.1.2). Catalysed by sulfite reductase (NADPH) flavoprotein alpha-component: JWS13_25215, JWS13_36895. Alternatively: Hydrogen sulfide + 6 Oxidized ferredoxin + 3 H2O <=> Sulfite + 6 Reduced ferredoxin + 6 H+ (R00859, EC 1.8.7.1). Catalysed by sulfite reductase (ferredoxin): JWS13_39965, JWS13_42550.

## Galactonate degradation, De Ley-Doudoroff pathway, galactonate => glycerate-3P (module M00552, complete in this genome)
Step 1: D-Galactonate <=> 2-Dehydro-3-deoxy-D-galactonate. D-Galactonate <=> 2-Dehydro-3-deoxy-D-galactonate + H2O (R03033, EC 4.2.1.6). Catalysed by galactonate dehydratase: dgoD (JWS13_38700).
Step 2: 2-Dehydro-3-deoxy-D-galactonate <=> 2-Dehydro-3-deoxy-6-phospho-D-galactonate. ATP + 2-Dehydro-3-deoxy-D-galactonate <=> ADP + 2-Dehydro-3-deoxy-6-phospho-D-galactonate (R03387, EC 2.7.1.58). Catalysed by 2-dehydro-3-deoxygalactonokinase: JWS13_38710.
Step 3: 2-Dehydro-3-deoxy-6-phospho-D-galactonate <=> D-Glyceraldehyde 3-phosphate. 2-Dehydro-3-deoxy-6-phospho-D-galactonate <=> Pyruvate + D-Glyceraldehyde 3-phosphate (R01064, EC 4.1.2.21). Catalysed by 2-dehydro-3-deoxyphosphogalactonate aldolase: JWS13_38705.
Step 4: D-Glyceraldehyde 3-phosphate <=> 3-Phospho-D-glyceroyl phosphate. Reaction R01061 (gap, JWS13_26545), as in step 6 of module M00001.
Step 5: 3-Phospho-D-glyceroyl phosphate <=> 3-Phospho-D-glycerate. Reaction R01512 (JWS13_06620), as in step 7 of module M00001.

## Fatty acid biosynthesis, initiation (module M00082, complete in this genome)
Step 1: Acetyl-CoA <=> Malonyl-CoA. Reaction R00742 (JWS13_24190, JWS13_27665, JWS13_31730, JWS13_09440, JWS13_27660, JWS13_31735, JWS13_09735, JWS13_15020, JWS13_24705, JWS13_40195), as in step 1 of module M00885.
Step 2: Malonyl-CoA <=> Malonyl-[acyl-carrier protein]. Reaction R01626 (JWS13_40210, JWS13_38845), as in step 2 of module M00885.
Step 3: From the substrate of step 1: Acetyl-CoA <=> Acetyl-[acyl-carrier protein]. Acetyl-CoA + Acyl-carrier protein <=> CoA + Acetyl-[acyl-carrier protein] (R01624, EC 2.3.1.-). Catalysed by fatty acid synthase, bacteria type: JWS13_38845.
Step 4: Acetyl-[acyl-carrier protein] + Malonyl-[acyl-carrier protein] <=> Acetoacetyl-[acp]. Reaction R04355 (JWS13_38845), as in step 1 of module M00083.
- Alternative to steps 3-4: Acetyl-CoA + Malonyl-[acyl-carrier protein] <=> Acetoacetyl-[acp]. Acetyl-CoA + Malonyl-[acyl-carrier protein] <=> Acetoacetyl-[acp] + CoA + CO2 (R10707, EC 2.3.1.180). Catalysed by 3-oxoacyl-[acyl-carrier-protein] synthase III: JWS13_34330, JWS13_39935.

## Galactofuranan biosynthesis, decaprenyl phosphate + UDP-GlcNAc (+ dTDP-Rha/UDP-Galf) => GL-5 (module M00888, complete in this genome)
Step 1: Decaprenol phosphate + UDP-N-acetyl-D-glucosamine <=> GlcNAc-pyrophosphoryldecaprenol. UDP-N-acetyl-D-glucosamine + Decaprenol phosphate <=> UMP + GlcNAc-pyrophosphoryldecaprenol (R12075, EC 2.7.8.35). Catalysed by UDP-GlcNAc:undecaprenyl-phosphate/decaprenyl-phosphate GlcNAc-1-phosphate transferase: JWS13_38550.
Step 2: GlcNAc-pyrophosphoryldecaprenol + dTDP-L-rhamnose <=> Rhamnosyl-N-acetyl-glucosaminyl-decaprenyl diphosphate. dTDP-L-rhamnose + GlcNAc-pyrophosphoryldecaprenol <=> dTDP + Rhamnosyl-N-acetyl-glucosaminyl-decaprenyl diphosphate (R12077, EC 2.4.1.289). Catalysed by N-acetylglucosaminyl-diphospho-decaprenol L-rhamnosyltransferase: JWS13_09615.
Step 3: Rhamnosyl-N-acetyl-glucosaminyl-decaprenyl diphosphate + UDP-alpha-D-galactofuranose <=> Glycolipid 3. UDP-alpha-D-galactofuranose + Rhamnosyl-N-acetyl-glucosaminyl-decaprenyl diphosphate <=> UDP + Glycolipid 3 (R12078, EC 2.4.1.287). Catalysed by rhamnopyranosyl-N-acetylglucosaminyl-diphospho-decaprenol beta-1,3/1,4-galactofuranosyltransferase: JWS13_22495.
Step 4: Glycolipid 3 <=> Glycolipid 4. UDP-alpha-D-galactofuranose + Glycolipid 3 <=> UDP + Glycolipid 4 (R12079, EC 2.4.1.287). Catalysed by rhamnopyranosyl-N-acetylglucosaminyl-diphospho-decaprenol beta-1,3/1,4-galactofuranosyltransferase: JWS13_22495.
Step 5: Glycolipid 4 <=> Glycolipid 5. UDP-alpha-D-galactofuranose + Glycolipid 4 <=> UDP + Glycolipid 5 (R12080, EC 2.4.1.288). Catalysed by galactofuranosylgalactofuranosylrhamnosyl-N-acetylglucosaminyl-diphospho-decaprenol beta-1,5/1,6-galactofuranosyltransferase: JWS13_22515, JWS13_22770.

## GABA (gamma-Aminobutyrate) shunt (module M00027, complete in this genome)
Step 1: L-Glutamate <=> 4-Aminobutanoate. L-Glutamate <=> 4-Aminobutanoate + CO2 (R00261, EC 4.1.1.15). Catalysed by glutamate decarboxylase: JWS13_11120.
Step 2: 4-Aminobutanoate <=> Succinate semialdehyde. 4-Aminobutanoate + 2-Oxoglutarate <=> Succinate semialdehyde + L-Glutamate (R01648, EC 2.6.1.19). Catalysed by 4-aminobutyrate aminotransferase: JWS13_20415; 4-aminobutyrate aminotransferase / (S)-3-amino-2-methylpropionate transaminase / 5-aminovalerate transaminase: gabT (JWS13_05595), gabT (JWS13_13615).
Step 3: Succinate semialdehyde <=> Succinate. Succinate semialdehyde + NAD+ + H2O <=> Succinate + NADH + H+ (R00713, EC 1.2.1.16). Catalysed by succinate-semialdehyde dehydrogenase / glutarate-semialdehyde dehydrogenase: JWS13_04855, JWS13_06000, JWS13_06030, JWS13_07915, JWS13_13625, JWS13_13740, JWS13_20420, JWS13_23360, JWS13_30165, JWS13_31430, JWS13_35640, JWS13_36740, JWS13_42120, JWS13_42185. Alternatively: Succinate semialdehyde + NADP+ + H2O <=> Succinate + NADPH + H+ (R00714, EC 1.2.1.16, 1.2.1.79). Catalysed by succinate-semialdehyde dehydrogenase / glutarate-semialdehyde dehydrogenase: JWS13_04855, JWS13_06000, JWS13_06030, JWS13_07915, JWS13_13625, JWS13_13740, JWS13_20420, JWS13_23360, JWS13_30165, JWS13_31430, JWS13_35640, JWS13_36740, JWS13_42120, JWS13_42185.

## Methionine degradation (module M00035, complete in this genome)
Step 1: L-Methionine <=> S-Adenosyl-L-methionine. Orthophosphate + Diphosphate + S-Adenosyl-L-methionine <=> ATP + L-Methionine + H2O (R00177, EC 2.5.1.6). Catalysed by S-adenosylmethionine synthetase: JWS13_06720.
Step 2: S-Adenosyl-L-methionine <=> S-Adenosyl-L-homocysteine. S-Adenosyl-L-methionine + DNA cytosine <=> S-Adenosyl-L-homocysteine + 5-Methylcytosine in DNA (R04858, EC 2.1.1.37). Catalysed by DNA (cytosine-5)-methyltransferase 1: dcm (JWS13_22305).
Step 3: S-Adenosyl-L-homocysteine <=> L-Homocysteine. S-Adenosyl-L-homocysteine + H2O <=> Adenosine + L-Homocysteine (R00192, EC 3.13.2.1). Catalysed by adenosylhomocysteinase: JWS13_09545.
Step 4: L-Serine + L-Homocysteine <=> L-Cystathionine. L-Serine + L-Homocysteine <=> L-Cystathionine + H2O (R01290, EC 4.2.1.22). Catalysed by cystathionine beta-synthase: JWS13_11965, JWS13_42845.

## Adenine ribonucleotide biosynthesis, IMP => ADP,ATP (module M00049, complete in this genome)
Step 1: IMP <=> N6-(1,2-Dicarboxyethyl)-AMP. GTP + IMP + L-Aspartate <=> GDP + Orthophosphate + N6-(1,2-Dicarboxyethyl)-AMP (R01135, EC 6.3.4.4). Catalysed by adenylosuccinate synthase: JWS13_13820.
Step 2: N6-(1,2-Dicarboxyethyl)-AMP <=> AMP. N6-(1,2-Dicarboxyethyl)-AMP <=> Fumarate + AMP (R01083, EC 4.3.2.2). Catalysed by adenylosuccinate lyase: JWS13_18065.
Step 3: AMP <=> ADP. ATP + AMP <=> 2 ADP (R00127, EC 2.7.4.3). Catalysed by adenylate kinase: JWS13_10465, JWS13_19865.
Step 4: ADP <=> ATP. ATP + NDP <=> ADP + Nucleoside triphosphate (R00331, EC 2.7.4.6). Catalysed by nucleoside-diphosphate kinase: ndk.

## Formaldehyde assimilation, ribulose monophosphate pathway (module M00345, complete in this genome)
Step 1: D-Ribulose 5-phosphate + Formaldehyde <=> D-arabino-Hex-3-ulose 6-phosphate (R05338, EC 4.1.2.43). Catalysed by 3-hexulose-6-phosphate synthase: JWS13_28030.
Step 2: D-arabino-Hex-3-ulose 6-phosphate <=> D-Fructose 6-phosphate (R05339, EC 5.3.1.27). Catalysed by 6-phospho-3-hexuloisomerase: JWS13_28025.
Step 3: D-Fructose 6-phosphate <=> D-Fructose 1,6-bisphosphate. Reaction R00756 (JWS13_08785), as in step 3 of module M00001.
Step 4: D-Fructose 1,6-bisphosphate <=> D-Glyceraldehyde 3-phosphate. Reaction R01068 (fbaA), as in step 4 of module M00001.

## Histidine degradation, histidine => N-formiminoglutamate => glutamate (module M00045, complete in this genome)
Step 1: L-Histidine <=> Urocanate. L-Histidine <=> Urocanate + Ammonia (R01168, EC 4.3.1.3). Catalysed by histidine ammonia-lyase: JWS13_31995, hutH (JWS13_34610), hutH (JWS13_39550), JWS13_43005.
Step 2: Urocanate <=> 4-Imidazolone-5-propanoate. 4-Imidazolone-5-propanoate <=> Urocanate + H2O (R02914, EC 4.2.1.49). Catalysed by urocanate hydratase: JWS13_18900.
Step 3: 4-Imidazolone-5-propanoate <=> N-Formimino-L-glutamate. 4-Imidazolone-5-propanoate + H2O <=> N-Formimino-L-glutamate (R02288, EC 3.5.2.7). Catalysed by imidazolonepropionase: JWS13_18905.
Step 4: N-Formimino-L-glutamate <=> N-Formyl-L-glutamate. Reaction R02286. No gene is listed for this step.
Step 5: N-Formyl-L-glutamate <=> L-Glutamate. Reaction R00525. No gene is listed for this step.
- Alternative to steps 4-5: N-Formimino-L-glutamate <=> L-Glutamate. N-Formimino-L-glutamate + H2O <=> L-Glutamate + Formamide (R02285, EC 3.5.3.8). Catalysed by formiminoglutamase: hutG (JWS13_18910).

## Entner-Doudoroff pathway, glucose-6P => glyceraldehyde-3P + pyruvate (module M00008, complete in this genome)
Step 1: beta-D-Glucose 6-phosphate <=> D-Glucono-1,5-lactone 6-phosphate. Reaction R02736 (JWS13_06590, JWS13_13410, JWS13_28035, zwf), as in step 1 of module M00004.
Step 2: D-Glucono-1,5-lactone 6-phosphate <=> 6-Phospho-D-gluconate. Reaction R02035 (pgl), as in step 2 of module M00004.
Step 3: 6-Phospho-D-gluconate <=> 2-Dehydro-3-deoxy-6-phospho-D-gluconate. 6-Phospho-D-gluconate <=> 2-Dehydro-3-deoxy-6-phospho-D-gluconate + H2O (R02036, EC 4.2.1.12). Catalysed by phosphogluconate dehydratase: JWS13_33510.
Step 4: 2-Dehydro-3-deoxy-6-phospho-D-gluconate <=> D-Glyceraldehyde 3-phosphate + Pyruvate (R05605, EC 4.1.2.14). Catalysed by 2-dehydro-3-deoxyphosphogluconate aldolase / (4S)-4-hydroxy-2-oxoglutarate aldolase: JWS13_31610, JWS13_32940, eda (JWS13_33515).

## UDP-Glc biosynthesis, Glc => UDP-Glc (module M00549, complete in this genome)
Step 1: alpha-D-Glucose <=> alpha-D-Glucose 6-phosphate. Reaction R01786 (JWS13_16170, JWS13_21735, JWS13_39440, JWS13_40630), as in step 1 of module M00001. Alternatively: Reaction R02189 (JWS13_07405), as in step 1 of module M00001.
Step 2: alpha-D-Glucose 6-phosphate <=> D-Glucose 1-phosphate. D-Glucose 1-phosphate <=> alpha-D-Glucose 6-phosphate (R00959, EC 5.4.2.2). Catalysed by phosphoglucomutase: JWS13_09110.
Step 3: D-Glucose 1-phosphate <=> UDP-glucose. UTP + D-Glucose 1-phosphate <=> Diphosphate + UDP-glucose (R00289, EC 2.7.7.9). Catalysed by UTP--glucose-1-phosphate uridylyltransferase: JWS13_13450.

## Betaine biosynthesis, choline => betaine (module M00555, complete in this genome)
Step 1: Choline <=> Betaine aldehyde. Choline + Oxygen <=> Betaine aldehyde + Hydrogen peroxide (R01022, EC 1.1.3.17). Catalysed by choline oxidase: JWS13_36235, JWS13_36590.
Step 2: Betaine aldehyde <=> Betaine. Betaine aldehyde + NAD+ + H2O <=> Betaine + NADH + 2 H+ (R02565, EC 1.2.1.8). Catalysed by betaine-aldehyde dehydrogenase: JWS13_19740, JWS13_20770, JWS13_24085, JWS13_27755, JWS13_29965, JWS13_30215, JWS13_35090, JWS13_36225, JWS13_36580. Alternatively: Betaine aldehyde + NADP+ + H2O <=> Betaine + NADPH + 2 H+ (R02566, EC 1.2.1.8). Catalysed by betaine-aldehyde dehydrogenase: JWS13_19740, JWS13_20770, JWS13_24085, JWS13_27755, JWS13_29965, JWS13_30215, JWS13_35090, JWS13_36225, JWS13_36580. Alternatively: Betaine aldehyde + Oxygen + H2O <=> Betaine + Hydrogen peroxide (R08211, EC 1.1.3.17). Catalysed by choline oxidase: JWS13_36235, JWS13_36590.

## Glycine cleavage system (module M00621, complete in this genome)
Step 1: Glycine + Lipoylprotein <=> [Protein]-S8-aminomethyldihydrolipoyllysine + CO2 (R03425, EC 1.4.4.2). Catalysed by glycine cleavage system P protein (glycine dehydrogenase): gcvP (JWS13_29275), gcvP (JWS13_41715).
Step 2: [Protein]-S8-aminomethyldihydrolipoyllysine + Tetrahydrofolate <=> Dihydrolipoylprotein + 5,10-Methylenetetrahydrofolate + Ammonia (R04125, EC 2.1.2.10). Catalysed by glycine cleavage system T protein (aminomethyltransferase): gcvT (JWS13_29270), gcvT (JWS13_40470).
Step 3: Dihydrolipoylprotein <=> Lipoylprotein. Dihydrolipoylprotein + NAD+ <=> Lipoylprotein + NADH + H+ (R03815, EC 1.8.1.4). Catalysed by dihydrolipoyl dehydrogenase: lpdA.
Step 4: From the substrate of step 2: Glycine + Tetrahydrofolate <=> Ammonia + 5,10-Methylenetetrahydrofolate. Glycine + Tetrahydrofolate + NAD+ <=> 5,10-Methylenetetrahydrofolate + Ammonia + CO2 + NADH + H+ (R01221, EC 1.4.1.27). Catalysed by glycine cleavage system P protein (glycine dehydrogenase): gcvP; dihydrolipoyl dehydrogenase: lpdA; glycine cleavage system T protein (aminomethyltransferase): gcvT; glycine cleavage system H protein: gcvH (JWS13_29265), JWS13_36480, gcvH (JWS13_41690).

## Galactose degradation, Leloir pathway, galactose => alpha-D-glucose-1P (module M00632, complete in this genome)
Step 1: D-Galactose <=> alpha-D-Galactose (R10619, EC 5.1.3.3). Catalysed by aldose 1-epimerase: JWS13_17040.
Step 2: alpha-D-Galactose <=> alpha-D-Galactose 1-phosphate. ATP + alpha-D-Galactose <=> ADP + alpha-D-Galactose 1-phosphate (R01092, EC 2.7.1.6). Catalysed by galactokinase: galK (JWS13_14155).
Step 3: alpha-D-Galactose 1-phosphate + UDP-glucose <=> UDP-alpha-D-galactose + D-Glucose 1-phosphate. UDP-glucose + alpha-D-Galactose 1-phosphate <=> D-Glucose 1-phosphate + UDP-alpha-D-galactose (R00955, EC 2.7.7.12). Catalysed by UDPglucose--hexose-1-phosphate uridylyltransferase: galT (JWS13_14150).
Step 4: UDP-alpha-D-galactose <=> UDP-glucose. UDP-glucose <=> UDP-alpha-D-galactose (R00291, EC 5.1.3.2). Catalysed by UDP-glucose 4-epimerase: galE (JWS13_07480), galE (JWS13_14165), JWS13_35330.

## Catechol ortho-cleavage, catechol => 3-oxoadipate (module M00568, complete in this genome)
Step 1: Catechol <=> cis,cis-Muconate. Catechol + Oxygen <=> cis,cis-Muconate (R00817, EC 1.13.11.1). Catalysed by catechol 1,2-dioxygenase: catA (JWS13_32390), catA (JWS13_33485).
Step 2: cis,cis-Muconate <=> (S)-5-Oxo-2,5-dihydrofuran-2-acetate (R06989, EC 5.5.1.1). Catalysed by muconate cycloisomerase: JWS13_33490.
Step 3: (S)-5-Oxo-2,5-dihydrofuran-2-acetate <=> 2-Oxo-2,3-dihydrofuran-5-acetate (R06990, EC 5.3.3.4). Catalysed by muconolactone D-isomerase: catC (JWS13_33495).
Step 4: 2-Oxo-2,3-dihydrofuran-5-acetate <=> 3-Oxoadipate. 2-Oxo-2,3-dihydrofuran-5-acetate + H2O <=> 3-Oxoadipate (R02991, EC 3.1.1.24). Catalysed by 3-oxoadipate enol-lactonase: JWS13_31695; 3-oxoadipate enol-lactonase / 4-carboxymuconolactone decarboxylase: pcaD (JWS13_39565).

## Leucine biosynthesis, 2-oxoisovalerate => 2-oxoisocaproate (module M00432, complete in this genome)
Step 1: 3-Methyl-2-oxobutanoic acid + Acetyl-CoA <=> alpha-Isopropylmalate. alpha-Isopropylmalate + CoA <=> Acetyl-CoA + 3-Methyl-2-oxobutanoic acid + H2O (R01213, EC 2.3.3.13). Catalysed by 2-isopropylmalate synthase: leuA (JWS13_21940).
Step 2: alpha-Isopropylmalate => (2R,3S)-3-Isopropylmalate. alpha-Isopropylmalate <=> 2-Isopropylmaleate + H2O (R03968, EC 4.2.1.33). Catalysed by 3-isopropylmalate/(R)-2-methylmalate dehydratase large subunit: leuC (JWS13_08685); 3-isopropylmalate/(R)-2-methylmalate dehydratase small subunit: leuD (JWS13_08680). Then: (2R,3S)-3-Isopropylmalate <=> 2-Isopropylmaleate + H2O (R04001, EC 4.2.1.33). Catalysed by 3-isopropylmalate/(R)-2-methylmalate dehydratase large subunit: leuC; 3-isopropylmalate/(R)-2-methylmalate dehydratase small subunit: leuD.
Step 3: (2R,3S)-3-Isopropylmalate <=> 4-Methyl-2-oxopentanoate. (2R,3S)-3-Isopropylmalate + NAD+ <=> (2S)-2-Isopropyl-3-oxosuccinate + NADH + H+ (R04426, EC 1.1.1.85). Catalysed by 3-isopropylmalate dehydrogenase: JWS13_08730, JWS13_41300. Then: 4-Methyl-2-oxopentanoate + CO2 <=> (2S)-2-Isopropyl-3-oxosuccinate (R01652). Non-enzymatic.

## dTDP-L-Rha biosynthesis, Glc-1P => dTDP-L-Rha (module M00793, complete in this genome)
Step 1: D-Glucose 1-phosphate <=> dTDP-glucose. dTTP + D-Glucose 1-phosphate <=> Diphosphate + dTDP-glucose (R02328, EC 2.7.7.24). Catalysed by glucose-1-phosphate thymidylyltransferase: rfbA (JWS13_22575).
Step 2: dTDP-glucose <=> dTDP-4-oxo-6-deoxy-D-glucose. dTDP-glucose <=> dTDP-4-oxo-6-deoxy-D-glucose + H2O (R06513, EC 4.2.1.46). Catalysed by dTDP-glucose 4,6-dehydratase: rfbB (JWS13_22570).
Step 3: dTDP-4-oxo-6-deoxy-D-glucose <=> dTDP-4-dehydro-beta-L-rhamnose (R06514, EC 5.1.3.13). Catalysed by dTDP-4-dehydrorhamnose 3,5-epimerase: JWS13_22580.
Step 4: dTDP-4-dehydro-beta-L-rhamnose <=> dTDP-L-rhamnose. dTDP-L-rhamnose + NADP+ <=> dTDP-4-dehydro-beta-L-rhamnose + NADPH + H+ (R02777, EC 1.1.1.133). Catalysed by dTDP-4-dehydrorhamnose reductase: rfbD (JWS13_09620).

## Glycogen biosynthesis, glucose-1P => glycogen/starch (module M00854, complete in this genome)
Step 1: D-Glucose 1-phosphate <=> UDP-glucose. Reaction R00289 (JWS13_13450), as in step 3 of module M00549.
Step 2: UDP-glucose <=> Amylose. UDP-glucose + Amylose <=> UDP + Amylose (R00292, EC 2.4.1.11). Catalysed by glycogen synthase: JWS13_08885.
Step 3: From the substrate of step 1: D-Glucose 1-phosphate <=> ADP-glucose. ATP + D-Glucose 1-phosphate <=> Diphosphate + ADP-glucose (R00948, EC 2.7.7.27). Catalysed by glucose-1-phosphate adenylyltransferase: glgC (JWS13_11315).
Step 4: ADP-glucose <=> Amylose. Reaction R02421. No gene is listed for this step.
Step 5: Amylose <=> Starch (R02110, EC 2.4.1.18). Catalysed by 1,4-alpha-glucan branching enzyme: glgB (JWS13_38725); 1,4-alpha-glucan branching enzyme: JWS13_08880.

## Lipoic acid biosynthesis, plants and bacteria, octanoyl-ACP => dihydrolipoyl-E2/H (module M00881, complete in this genome)
Step 1: Octanoyl-[acp] <=> [Lipoyl-carrier protein E2]-N6-octanoyl-L-lysine. Octanoyl-[acp] + Lipoyl-carrier protein E2 <=> [Lipoyl-carrier protein E2]-N6-octanoyl-L-lysine + Acyl-carrier protein (R12427, EC 2.3.1.181). Catalysed by lipoyl(octanoyl) transferase: lipB (JWS13_40445).
Step 2: [Lipoyl-carrier protein E2]-N6-octanoyl-L-lysine <=> Enzyme N6-(dihydrolipoyl)lysine. [Lipoyl-carrier protein E2]-N6-octanoyl-L-lysine + [Fe-S] cluster scaffold protein carrying a [4Fe-4S]2+ cluster + 2 S-Adenosyl-L-methionine + 2 Reduced [2Fe-2S] ferredoxin + 8 H+ <=> Enzyme N6-(dihydrolipoyl)lysine + [Fe-S] cluster scaffold protein + 2 Hydrogen sulfide + 4 Fe2+ + 2 L-Methionine + 2 5'-Deoxyadenosine + 2 Oxidized [2Fe-2S] ferredoxin (R12423, EC 2.8.1.8). Catalysed by lipoyl synthase: lipA (JWS13_01340), lipA (JWS13_15660), lipA (JWS13_18780), lipA (JWS13_29280), lipA (JWS13_40440).
Step 3: From the substrate of step 1: Octanoyl-[acp] <=> [Glycine cleavage system H]-N6-octanoyl-L-lysine. Octanoyl-[acp] + Glycine cleavage system H <=> [Glycine cleavage system H]-N6-octanoyl-L-lysine + Acyl-carrier protein (R12428, EC 2.3.1.181). Catalysed by lipoyl(octanoyl) transferase: lipB.
Step 4: [Glycine cleavage system H]-N6-octanoyl-L-lysine <=> Dihydrolipoylprotein. [Glycine cleavage system H]-N6-octanoyl-L-lysine + [Fe-S] cluster scaffold protein carrying a [4Fe-4S]2+ cluster + 2 S-Adenosyl-L-methionine + 2 Reduced [2Fe-2S] ferredoxin + 8 H+ <=> Dihydrolipoylprotein + [Fe-S] cluster scaffold protein + 2 Hydrogen sulfide + 4 Fe2+ + 2 L-Methionine + 2 5'-Deoxyadenosine + 2 Oxidized [2Fe-2S] ferredoxin (R12424, EC 2.8.1.8). Catalysed by lipoyl synthase: lipA.

## Guanine ribonucleotide degradation, GMP => Urate (module M00959, complete in this genome)
Step 1: GMP <=> Guanosine. GMP + H2O <=> Guanosine + Orthophosphate (R01227, EC 3.1.3.5). Catalysed by 5'-nucleotidase: JWS13_22415; 5'-nucleotidase: JWS13_34230; 5'/3'-nucleotidase: JWS13_19615, JWS13_24065.
Step 2: Guanosine <=> Guanine. Guanosine + Orthophosphate <=> Guanine + alpha-D-Ribose 1-phosphate (R02147, EC 2.4.2.1). Catalysed by purine-nucleoside phosphorylase: JWS13_09865; purine-nucleoside/S-methyl-5'-thioadenosine phosphorylase / adenosine deaminase: pgeF.
Step 3: Guanine <=> Xanthine. Guanine + H2O <=> Xanthine + Ammonia (R01676, EC 3.5.4.3). Catalysed by guanine deaminase: JWS13_23915.
Step 4: Xanthine <=> Urate. Reaction R02103 (JWS13_44745, JWS13_44750, JWS13_44755), as in step 1 of module M00546.

## Serine biosynthesis, glycerate-3P => serine (module M00020, complete in this genome)
Step 1: 3-Phospho-D-glycerate <=> 3-Phosphonooxypyruvate. 3-Phospho-D-glycerate + NAD+ <=> 3-Phosphonooxypyruvate + NADH + H+ (R01513, EC 1.1.1.95). Catalysed by D-3-phosphoglycerate dehydrogenase / 2-oxoglutarate reductase: JWS13_01010, JWS13_08735, JWS13_15255.
Step 2: 3-Phosphonooxypyruvate <=> O-Phospho-L-serine. O-Phospho-L-serine + 2-Oxoglutarate <=> 3-Phosphonooxypyruvate + L-Glutamate (R04173, EC 2.6.1.52). Catalysed by phosphoserine aminotransferase: JWS13_17060.
Step 3: O-Phospho-L-serine <=> L-Serine. O-Phospho-L-serine + H2O <=> L-Serine + Orthophosphate (R00582, EC 3.1.3.3). Catalysed by phosphoserine phosphatase: serB (JWS13_08945), JWS13_28405.

## Proline biosynthesis, glutamate => proline (module M00015, complete in this genome)
Step 1: L-Glutamate <=> L-Glutamyl 5-phosphate. ATP + L-Glutamate <=> ADP + L-Glutamyl 5-phosphate (R00239, EC 2.7.2.11). Catalysed by glutamate 5-kinase: JWS13_39675.
Step 2: L-Glutamyl 5-phosphate <=> L-Glutamate 5-semialdehyde. L-Glutamate 5-semialdehyde + Orthophosphate + NADP+ <=> L-Glutamyl 5-phosphate + NADPH + H+ (R03313, EC 1.2.1.41). Catalysed by glutamate-5-semialdehyde dehydrogenase: JWS13_39725.
Step 3: L-Glutamate 5-semialdehyde <=> (S)-1-Pyrroline-5-carboxylate. L-Glutamate 5-semialdehyde <=> (S)-1-Pyrroline-5-carboxylate + H2O (R03314). Non-enzymatic.
Step 4: (S)-1-Pyrroline-5-carboxylate <=> L-Proline. L-Proline + NADP+ <=> (S)-1-Pyrroline-5-carboxylate + NADPH + H+ (R01251, EC 1.5.1.2). Catalysed by pyrroline-5-carboxylate reductase: JWS13_35315.

## Propanoyl-CoA metabolism, propanoyl-CoA => succinyl-CoA (module M00741, complete in this genome)
Step 1: Propanoyl-CoA <=> (S)-Methylmalonyl-CoA. ATP + Propanoyl-CoA + HCO3- <=> ADP + Orthophosphate + (S)-Methylmalonyl-CoA (R01859, EC 6.4.1.3). Catalysed by acetyl-CoA/propionyl-CoA/long-chain acyl-CoA carboxylase, biotin carboxylase, biotin carboxyl carrier protein: JWS13_09735, JWS13_15020, JWS13_24705; acetyl-CoA/propionyl-CoA carboxylase carboxyl transferase subunit: JWS13_40195; propionyl-CoA/long-chain acyl-CoA carboxylase carboxyl transferase subunit: JWS13_09685, JWS13_24695; acyl-CoA carboxylase epsilon subunit: JWS13_09690.
Step 2: (S)-Methylmalonyl-CoA <=> (R)-Methylmalonyl-CoA. (R)-Methylmalonyl-CoA <=> (S)-Methylmalonyl-CoA (R02765, EC 5.1.99.1). Catalysed by methylmalonyl-CoA/ethylmalonyl-CoA epimerase: mce (JWS13_38675).
Step 3: (R)-Methylmalonyl-CoA <=> Succinyl-CoA (R00833, EC 5.4.99.2). Catalysed by methylmalonyl-CoA mutase: scpA (JWS13_06365), JWS13_06370; methylmalonyl-CoA mutase, C-terminal domain: JWS13_27440.

## Dissimilatory nitrate reduction, nitrate => ammonia (module M00530, complete in this genome)
Step 1: Nitrate <=> Nitrite. Nitrite + Acceptor + H2O <=> Nitrate + Reduced acceptor (R00798, EC 1.7.99.-). Catalysed by nitrate reductase / nitrite oxidoreductase, alpha subunit: JWS13_00360, JWS13_00765; nitrate reductase / nitrite oxidoreductase, beta subunit: narH (JWS13_00365), narH (JWS13_00770); nitrate reductase gamma subunit: narI (JWS13_00375). Alternatively: Nitrate + Hydroquinone <=> Nitrite + Quinone + H2O (R09497, EC 1.7.5.1). Catalysed by nitrate reductase / nitrite oxidoreductase, alpha subunit: JWS13_00360, JWS13_00765; nitrate reductase / nitrite oxidoreductase, beta subunit: narH; nitrate reductase gamma subunit: narI.
Step 2: Nitrite <=> Ammonia. Ammonia + 3 NAD+ + 2 H2O <=> Nitrite + 3 NADH + 3 H+ (R00787, EC 1.7.1.15, 1.7.1.4). Catalysed by nitrite reductase (NADH) large subunit: nirB (JWS13_09325); nitrite reductase (NADH) small subunit: nirD (JWS13_09320); nitrite reductase [NAD(P)H] small subunit: JWS13_41900; nitrite reductase [NAD(P)H] large subunit: JWS13_41905.

## Pyruvate oxidation, pyruvate => acetyl-CoA (module M00307, complete in this genome)
Step 1: Pyruvate + Thiamin diphosphate => 2-(alpha-Hydroxyethyl)thiamine diphosphate. Pyruvate + Thiamin diphosphate <=> 2-(alpha-Hydroxyethyl)thiamine diphosphate + CO2 (R00014, EC 1.2.4.1, 2.2.1.6). Catalysed by pyruvate dehydrogenase E1 component: JWS13_01330, JWS13_28010, aceE (JWS13_32110), aceE (JWS13_40220), JWS13_43185; acetolactate synthase I/II/III large subunit: JWS13_08750, JWS13_20110, JWS13_20375, JWS13_23145, JWS13_23755, JWS13_29515, JWS13_39925, JWS13_43180; acetolactate synthase I/III small subunit: ilvN.
Step 2: 2-(alpha-Hydroxyethyl)thiamine diphosphate + Enzyme N6-(lipoyl)lysine <=> [Dihydrolipoyllysine-residue acetyltransferase] S-acetyldihydrolipoyllysine + Thiamin diphosphate (R03270, EC 1.2.4.1). Catalysed by pyruvate dehydrogenase E1 component: JWS13_01330, JWS13_28010, aceE, JWS13_43185.
Step 3: [Dihydrolipoyllysine-residue acetyltransferase] S-acetyldihydrolipoyllysine => Acetyl-CoA + Enzyme N6-(dihydrolipoyl)lysine. Acetyl-CoA + Enzyme N6-(dihydrolipoyl)lysine <=> CoA + [Dihydrolipoyllysine-residue acetyltransferase] S-acetyldihydrolipoyllysine (R02569, EC 2.3.1.12). Catalysed by pyruvate dehydrogenase E2 component (dihydrolipoyllysine-residue acetyltransferase): JWS13_15650, sucB (JWS13_40455).
- Alternative to steps 1-3: Pyruvate <=> Acetyl-CoA. Pyruvate + CoA + NAD+ <=> Acetyl-CoA + CO2 + NADH + H+ (R00209, EC 1.2.1.104). Catalysed by pyruvate dehydrogenase E1 component: JWS13_01330, JWS13_28010, aceE, JWS13_43185; dihydrolipoyl dehydrogenase: lpdA; pyruvate dehydrogenase E2 component (dihydrolipoyllysine-residue acetyltransferase): JWS13_15650, sucB. Alternatively: 2 Reduced ferredoxin + Acetyl-CoA + CO2 + 2 H+ <=> 2 Oxidized ferredoxin + Pyruvate + CoA (R01196, EC 1.2.7.11). Catalysed by 2-oxoglutarate/2-oxoacid ferredoxin oxidoreductase subunit alpha: JWS13_33405; 2-oxoglutarate/2-oxoacid ferredoxin oxidoreductase subunit beta: JWS13_33410.
Step 4: Enzyme N6-(dihydrolipoyl)lysine <=> Enzyme N6-(lipoyl)lysine. Reaction R07618 (lpdA), as in step 6 of module M00009.

## Phosphatidylethanolamine (PE) biosynthesis, PA => PS => PE (module M00093, complete in this genome)
Step 1: Phosphatidate <=> CDP-diacylglycerol. CTP + Phosphatidate <=> Diphosphate + CDP-diacylglycerol (R01799, EC 2.7.7.41). Catalysed by phosphatidate cytidylyltransferase: JWS13_08370.
Step 2: CDP-diacylglycerol <=> Phosphatidylserine. CDP-diacylglycerol + L-Serine <=> CMP + Phosphatidylserine (R01800, EC 2.7.8.8). Catalysed by CDP-diacylglycerol---serine O-phosphatidyltransferase: pssA (JWS13_34585).
Step 3: Phosphatidylserine <=> Phosphatidylethanolamine. Phosphatidylserine <=> Phosphatidylethanolamine + CO2 (R02055, EC 4.1.1.65). Catalysed by phosphatidylserine decarboxylase: JWS13_34590.

## Arginine biosynthesis, ornithine => arginine (module M00844, complete in this genome)
Step 1: Carbamoyl phosphate + L-Ornithine <=> L-Citrulline. Carbamoyl phosphate + L-Ornithine <=> Orthophosphate + L-Citrulline (R01398, EC 2.1.3.3). Catalysed by ornithine carbamoyltransferase: argF (JWS13_41460).
Step 2: L-Citrulline + L-Aspartate <=> N-(L-Arginino)succinate. ATP + L-Citrulline + L-Aspartate <=> AMP + Diphosphate + N-(L-Arginino)succinate (R01954, EC 6.3.4.5). Catalysed by argininosuccinate synthase: JWS13_41470.
Step 3: N-(L-Arginino)succinate <=> L-Arginine + Fumarate. N-(L-Arginino)succinate <=> Fumarate + L-Arginine (R01086, EC 4.3.2.1). Catalysed by argininosuccinate lyase: argH (JWS13_41475).

## GDP-Man biosynthesis, Fru-6P => GDP-Man (module M01000, complete in this genome)
Step 1: D-Fructose 6-phosphate <=> D-Mannose 6-phosphate. D-Mannose 6-phosphate <=> D-Fructose 6-phosphate (R00772, EC 5.3.1.8). Catalysed by mannose-6-phosphate isomerase: manA (JWS13_09565).
Step 2: D-Mannose 6-phosphate <=> D-Mannose 1-phosphate (R01818, EC 5.4.2.8). Catalysed by phosphomannomutase: JWS13_09575, JWS13_09870.
Step 3: D-Mannose 1-phosphate <=> GDP-mannose. GTP + D-Mannose 1-phosphate <=> Diphosphate + GDP-mannose (R00885, EC 2.7.7.13). Catalysed by mannose-1-phosphate guanylyltransferase: JWS13_09610.

## Phosphate acetyltransferase-acetate kinase pathway, acetyl-CoA => acetate (module M00579, complete in this genome)
Step 1: Acetyl-CoA <=> Acetyl phosphate. Acetyl-CoA + Orthophosphate <=> CoA + Acetyl phosphate (R00230, EC 2.3.1.8). Catalysed by phosphotransacetylase: JWS13_25875; phosphate acetyltransferase: pta (JWS13_34405).
Step 2: Acetyl phosphate <=> Acetate. ATP + Acetate <=> ADP + Acetyl phosphate (R00315, EC 2.7.2.1). Catalysed by acetate kinase: JWS13_34410.

## Proline degradation, proline => glutamate (module M00970, complete in this genome)
Step 1: L-Proline <=> (S)-1-Pyrroline-5-carboxylate. L-Proline + Quinone <=> (S)-1-Pyrroline-5-carboxylate + Hydroquinone (R01253, EC 1.5.5.2). Catalysed by proline dehydrogenase: JWS13_01100, JWS13_11420, JWS13_19345.
Step 2: (S)-1-Pyrroline-5-carboxylate <=> L-Glutamate 5-semialdehyde. L-Glutamate 5-semialdehyde <=> (S)-1-Pyrroline-5-carboxylate + H2O (R03314). Non-enzymatic.
Step 3: L-Glutamate 5-semialdehyde <=> L-Glutamate. L-Glutamate 5-semialdehyde + NADP+ + H2O <=> L-Glutamate + NADPH + H+ (R13148, EC 1.2.1.88). Catalysed by 1-pyrroline-5-carboxylate dehydrogenase: pruA (JWS13_01105), pruA (JWS13_11425).

## GDP-L-Fuc biosynthesis, GDP-Man => GDP-L-Fuc (module M01016, complete in this genome)
Step 1: GDP-mannose <=> GDP-4-dehydro-6-deoxy-D-mannose. GDP-mannose <=> GDP-4-dehydro-6-deoxy-D-mannose + H2O (R00888, EC 4.2.1.47). Catalysed by GDPmannose 4,6-dehydratase: gmd (JWS13_14385).
Step 2: GDP-4-dehydro-6-deoxy-D-mannose <=> GDP-L-fucose. GDP-L-fucose + NADP+ <=> GDP-4-dehydro-6-deoxy-D-mannose + NADPH + H+ (R05692, EC 1.1.1.271). Catalysed by GDP-L-fucose synthase: JWS13_14380.
